Pyruvate metabolism in an organism or community that the file does not name
Subsystem of Aliivibrio_sp_A20_bc64_testmultiplegenomes (TheMEMOLab/SalmonMicrobialGenomeAtlas_SMGA), a genome-scale metabolic model of an organism or community that the file does not name. It holds 20 reactions and 30 genes.

reaction | equation | compartment | EC | gene rule | PMID
AACGLYDH: aldehyde dehydrogenase (aminoacetaldehyde, nad[c]) | Aminoacetaldehyde + H2O + NAD+ ⇌ Glycine + 2 H+ + NADH | cytosol | - | Aliivibrio_sp._A20_bc64__testmultiplegenomes.RAST.CDS.2309 or Aliivibrio_sp._A20_bc64__testmultiplegenomes.RAST.CDS.1621 | -
ACALD: acetaldehyde dehydrogenase (acetylating) | Acetaldehyde + CoA + NAD+ ⇌ Acetyl-CoA + H+ + NADH | cytosol | 1.2.1.10 | (Aliivibrio_sp._A20_bc64__testmultiplegenomes.RAST.CDS.2714 or Aliivibrio_sp._A20_bc64__testmultiplegenomes.RAST.CDS.2219 or Aliivibrio_sp._A20_bc64__testmultiplegenomes.RAST.CDS.2494 or Aliivibrio_sp._A20_bc64__testmultiplegenomes.RAST.CDS.2717 or Aliivibrio_sp._A20_bc64__testmultiplegenomes.RAST.CDS.2306) or Aliivibrio_sp._A20_bc64__testmultiplegenomes.RAST.CDS.2494 | -
ACCOACL: Acetyl-CoA:carbon-dioxide ligase (ADP-forming) | Acetyl-CoA + Carboxybiotin-carboxyl-carrier protein → Holocarboxylase (biotin covalent bound to Lys residue of apoC) + Malonyl-CoA | cytosol | - | Aliivibrio_sp._A20_bc64__testmultiplegenomes.RAST.CDS.1606 and Aliivibrio_sp._A20_bc64__testmultiplegenomes.RAST.CDS.1340 | -
PTAr: phosphotransacetylase | Acetyl-CoA + phosphate ⇌ Acetyl phosphate + CoA | cytosol | 2.3.1.8 | Aliivibrio_sp._A20_bc64__testmultiplegenomes.RAST.CDS.2585 | -
ACKr: acetate kinase | Acetate + ATP ⇌ Acetyl phosphate + ADP | cytosol | 2.7.2.1, 2.7.2.15 | Aliivibrio_sp._A20_bc64__testmultiplegenomes.RAST.CDS.3821 or Aliivibrio_sp._A20_bc64__testmultiplegenomes.RAST.CDS.2584 | -
ACYP_2: acylphosphatase (2) | Acetyl phosphate + H2O → Acetate + H+ + phosphate | cytosol | 3.6.1.7 | Aliivibrio_sp._A20_bc64__testmultiplegenomes.RAST.CDS.1829 | -
ALCD19: alcohol dehydrogenase (glycerol) | D-Glyceraldehyde + H+ + NADH ⇌ Glycerol + NAD+ | cytosol | 1.1.1.21, 1.1.1.72 | Aliivibrio_sp._A20_bc64__testmultiplegenomes.RAST.CDS.2306 or Aliivibrio_sp._A20_bc64__testmultiplegenomes.RAST.CDS.2717 or Aliivibrio_sp._A20_bc64__testmultiplegenomes.RAST.CDS.2494 or Aliivibrio_sp._A20_bc64__testmultiplegenomes.RAST.CDS.2219 or Aliivibrio_sp._A20_bc64__testmultiplegenomes.RAST.CDS.2714 | -
ALCDPPAL: alcohol dehydrogenase Propanal | H+ + NADH + Propanal ⇌ NAD+ + 1-Propanol | cytosol | - | Aliivibrio_sp._A20_bc64__testmultiplegenomes.RAST.CDS.2714 or Aliivibrio_sp._A20_bc64__testmultiplegenomes.RAST.CDS.2219 or Aliivibrio_sp._A20_bc64__testmultiplegenomes.RAST.CDS.2717 or Aliivibrio_sp._A20_bc64__testmultiplegenomes.RAST.CDS.2306 or Aliivibrio_sp._A20_bc64__testmultiplegenomes.RAST.CDS.2494 | -
LCADi: Lactaldehyde Dehydrogenase | H2O + (S)-lactaldehyde + NAD+ → 2 H+ + L-lactate + NADH | cytosol | 1.2.1.22 | Aliivibrio_sp._A20_bc64__testmultiplegenomes.RAST.CDS.38 | -
ME2: Malic Enzyme (NADP) | L-malate + NADP+ → CO2 + NADPH + Pyruvate | cytosol | 1.1.1.40 | Aliivibrio_sp._A20_bc64__testmultiplegenomes.RAST.CDS.1026 | -
ACHBS: 2-aceto-2-hydroxybutanoate synthase | 2-Oxobutanoate + H+ + Pyruvate → (S)-2-Aceto-2-hydroxybutanoate + CO2 | cytosol | 2.2.1.6 | (Aliivibrio_sp._A20_bc64__testmultiplegenomes.RAST.CDS.738 or Aliivibrio_sp._A20_bc64__testmultiplegenomes.RAST.CDS.1036) or (Aliivibrio_sp._A20_bc64__testmultiplegenomes.RAST.CDS.737 or Aliivibrio_sp._A20_bc64__testmultiplegenomes.RAST.CDS.1037) | -
LDH_D: D-Lactate Dehydrogenase | D-lactate + NAD+ ⇌ H+ + NADH + Pyruvate | cytosol | 1.1.1.28 | Aliivibrio_sp._A20_bc64__testmultiplegenomes.RAST.CDS.2357 | -
PDH: pyruvate dehydrogenase | CoA + NAD+ + Pyruvate → Acetyl-CoA + CO2 + NADH | cytosol | 1.2.1, 1.2.1.51, 1.2.4.1 | Aliivibrio_sp._A20_bc64__testmultiplegenomes.RAST.CDS.997 or Aliivibrio_sp._A20_bc64__testmultiplegenomes.RAST.CDS.327 or Aliivibrio_sp._A20_bc64__testmultiplegenomes.RAST.CDS.325 or Aliivibrio_sp._A20_bc64__testmultiplegenomes.RAST.CDS.326 | -
PFL: pyruvate formate lyase | CoA + Pyruvate → Acetyl-CoA + Formate | cytosol | 2.3.1.54 | Aliivibrio_sp._A20_bc64__testmultiplegenomes.RAST.CDS.1718 | -
PPCr: phosphoenolpyruvate carboxylase, reversible | H+ + Oxaloacetate + phosphate ⇌ CO2 + H2O + Phosphoenolpyruvate | cytosol | - | Aliivibrio_sp._A20_bc64__testmultiplegenomes.RAST.CDS.990 | -
DHAPT: Dihydroxyacetone phosphotransferase | glycerone + Phosphoenolpyruvate → Dihydroxyacetone phosphate + Pyruvate | cytosol | 2.7.1.121 | Aliivibrio_sp._A20_bc64__testmultiplegenomes.RAST.CDS.1392 | -
MGSA: Methylglyoxal Synthase | Dihydroxyacetone phosphate → methylglyoxal + phosphate | cytosol | 4.2.3.3 | Aliivibrio_sp._A20_bc64__testmultiplegenomes.RAST.CDS.1686 | -
LGTHL: Lactoylglutathione Lyase | Reduced glutathione + methylglyoxal → (R)-S-lactoylglutathionate(1-) | cytosol | 4.4.1.5 | Aliivibrio_sp._A20_bc64__testmultiplegenomes.RAST.CDS.2484 | -
GLYOX: Hydroxyacylglutathione Hydrolase | H2O + (R)-S-lactoylglutathionate(1-) → Reduced glutathione + H+ + D-lactate | cytosol | 3.1.2.6 | Aliivibrio_sp._A20_bc64__testmultiplegenomes.RAST.CDS.1348 | -
LDH_D2: D-lactate dehydrogenase | D-lactate + Ubiquinone-8 → Pyruvate + Ubiquinol-8 | cytosol | - | Aliivibrio_sp._A20_bc64__testmultiplegenomes.RAST.CDS.2357 | -

Genes: Aliivibrio_sp._A20_bc64__testmultiplegenomes.RAST.CDS.2309, Aliivibrio_sp._A20_bc64__testmultiplegenomes.RAST.CDS.1621, Aliivibrio_sp._A20_bc64__testmultiplegenomes.RAST.CDS.2714, Aliivibrio_sp._A20_bc64__testmultiplegenomes.RAST.CDS.2219, Aliivibrio_sp._A20_bc64__testmultiplegenomes.RAST.CDS.2494, Aliivibrio_sp._A20_bc64__testmultiplegenomes.RAST.CDS.2717, Aliivibrio_sp._A20_bc64__testmultiplegenomes.RAST.CDS.2306, Aliivibrio_sp._A20_bc64__testmultiplegenomes.RAST.CDS.1606, Aliivibrio_sp._A20_bc64__testmultiplegenomes.RAST.CDS.1340, Aliivibrio_sp._A20_bc64__testmultiplegenomes.RAST.CDS.738, Aliivibrio_sp._A20_bc64__testmultiplegenomes.RAST.CDS.1036, Aliivibrio_sp._A20_bc64__testmultiplegenomes.RAST.CDS.737, Aliivibrio_sp._A20_bc64__testmultiplegenomes.RAST.CDS.1037, Aliivibrio_sp._A20_bc64__testmultiplegenomes.RAST.CDS.3821, Aliivibrio_sp._A20_bc64__testmultiplegenomes.RAST.CDS.2584, Aliivibrio_sp._A20_bc64__testmultiplegenomes.RAST.CDS.1829, Aliivibrio_sp._A20_bc64__testmultiplegenomes.RAST.CDS.1392, Aliivibrio_sp._A20_bc64__testmultiplegenomes.RAST.CDS.1348, Aliivibrio_sp._A20_bc64__testmultiplegenomes.RAST.CDS.38, Aliivibrio_sp._A20_bc64__testmultiplegenomes.RAST.CDS.2357, Aliivibrio_sp._A20_bc64__testmultiplegenomes.RAST.CDS.2484, Aliivibrio_sp._A20_bc64__testmultiplegenomes.RAST.CDS.1026, Aliivibrio_sp._A20_bc64__testmultiplegenomes.RAST.CDS.1686, Aliivibrio_sp._A20_bc64__testmultiplegenomes.RAST.CDS.997, Aliivibrio_sp._A20_bc64__testmultiplegenomes.RAST.CDS.327, Aliivibrio_sp._A20_bc64__testmultiplegenomes.RAST.CDS.325, Aliivibrio_sp._A20_bc64__testmultiplegenomes.RAST.CDS.326, Aliivibrio_sp._A20_bc64__testmultiplegenomes.RAST.CDS.1718, Aliivibrio_sp._A20_bc64__testmultiplegenomes.RAST.CDS.990, Aliivibrio_sp._A20_bc64__testmultiplegenomes.RAST.CDS.2585